One subsystem of AL1 (cdanielmachado/yeast_36_strains), a genome-scale metabolic model of Saccharomyces cerevisiae S288C: 19 reactions and 14 genes.
The model file names no subsystems; reactions are grouped by the subsystem or pathway that their identifiers have in BiGG, VMH, KEGG or MetaCyc, so a group may be only a fragment of its pathway.

1. L aminoadipate semialdehyde dehydrogenase  NADPH, EC 1.2.1.95, 1.2.1.
   L 2 Aminoadipate + ATP + H+ + NADPH → L 2 Aminoadipate 6 semialdehyde + AMP + NADP+ + Diphosphate  (cytosol)
   Genes: LYS2 [YBR115C] and LYS5 [YGL154C]

2. Saccharopine dehydrogenase  NADP  L glutamate forming, EC 1.5.1.10, 1.5.1.9
   L 2 Aminoadipate 6 semialdehyde + L-Glutamate + H+ + NADPH ⇌ H2O + NADP+ + L Saccharopine  (cytosol)
   Genes: LYS9 [YNR050C]

3. Saccharopine dehydrogenase  NAD  L lysine forming, EC 1.5.1.7
   H2O + NAD+ + L Saccharopine ⇌ 2-Oxoglutarate + H+ + L-Lysine + NADH  (cytosol)
   Genes: LYS1 [YIR034C]

4. L aminoadipate semialdehyde dehydrogenase  NADH, EC 1.2.1.31
   L 2 Aminoadipate + ATP + H+ + NADH → L 2 Aminoadipate 6 semialdehyde + AMP + NAD+ + Diphosphate  (cytosol)
   Genes: LYS2 [YBR115C] and LYS5 [YGL154C]

5. Aspartate kinase, EC 2.7.2.4
   L-Aspartate + ATP → 4-Phospho-L-aspartate + ADP  (cytosol)
   Genes: HOM3 [YER052C]

6. Aspartate-semialdehyde dehydrogenase, EC 1.2.1.11
   4-Phospho-L-aspartate + H+ + NADPH → L-Aspartate 4-semialdehyde + NADP+ + Phosphate  (cytosol)
   Genes: HOM2 [YDR158W]

7. Homoserine dehydrogenase (NADPH), EC 1.1.1.3
   L-Aspartate 4-semialdehyde + H+ + NADPH → L-Homoserine + NADP+  (cytosol)
   Genes: HOM6 [YJR139C]

8. Homoserine kinase, EC 2.7.1.39
   ATP + L-Homoserine → ADP + H+ + O-Phospho-L-homoserine  (cytosol)
   Genes: THR1 [YHR025W]

9. Threonine synthase, EC 4.2.3.1
   H2O + O-Phospho-L-homoserine → Phosphate + L-Threonine  (cytosol)
   Genes: THR4 [YCR053W]

10. Threonine aldolase, EC 4.1.2.48, 4.1.2.5
   L-Threonine → Acetaldehyde + Glycine  (cytosol)
   Genes: GLY1 [YEL046C]

11. L-allo-threonine dehydrogenase, EC 1.1.1.381
   L-Allo-threonine + NADP+ ⇌ L-2-Amino-3-oxobutanoate + H+ + NADPH  (cytosol)
   Genes: ORA1 [YMR226C]

12. L-2-amino-3-oxobutanoate decarboxylation (spontaneous), EC 1.1.1.381
   L-2-Amino-3-oxobutanoate + H+ → Aminoacetone + CO2  (cytosol)

13. 2 methylcitrate dehydratase  mitochondrial
   2 Hydroxybutane 1 2 4 tricarboxylate ⇌ But 1 ene 1 2 4 tricarboxylate + H2O  (mitochondria)

14. Homoacontinate hydratase  mitochondrial, EC 4.2.1.114, 4.2.1.36
   But 1 ene 1 2 4 tricarboxylate + H2O ⇌ Homoisocitrate  (mitochondria)
   Genes: LYS4 [YDR234W]

15. Homoisocitrate dehydrogenase, EC 1.1.1.155, 1.1.1.286, 1.1.1.87
   Homoisocitrate + NAD+ ⇌ H+ + NADH + Oxaloglutarate  (mitochondria)
   Genes: LYS12 [YIL094C]

16. Non enzymatic reaction, EC 1.1.1.286, 1.1.1.87
   H+ + Oxaloglutarate ⇌ 2 Oxoadipate + CO2  (mitochondria)

17. L-allo-Threonine Aldolase
   L-Allo-threonine → Acetaldehyde + Glycine  (cytosol)
   Genes: GLY1 [YEL046C]

18. L threonine deaminase  mitochondrial, EC 4.3.1.19
   L-Threonine → 2-Oxobutanoate + Ammonium  (mitochondria)
   Genes: ILV1 [YER086W]

19. 2 Oxobutanoate dehydrogenase
   2-Oxobutanoate + CoA + NAD+ → CO2 + NADH + Propanoyl-CoA  (mitochondria)

Genes: LYS2, LYS5, HOM2, HOM3, ORA1, LYS4, LYS12, HOM6, THR1, LYS9, LYS1, GLY1, ILV1, THR4

Subsystem: Threonine and Lysine Metabolism